One subsystem of KBase model GCF_000785105.2, a genome-scale metabolic model of Lentilactobacillus curieae: 14 reactions and 9 genes.
The model file names no subsystems; reactions are grouped by the subsystem or pathway that their identifiers have in BiGG, VMH, KEGG or MetaCyc, so a group may be only a fragment of its pathway.

reaction | equation | compartment | EC | gene rule | PMID
Methylthioadenosine methylthioribohydrolase | H2O + 5-Methylthioadenosine <-> Adenine + 5-Methylthio-D-ribose | cytosol | 3.2.2.16, 3.2.2.9 | PL11_RS00755 | -
S-Adenosyl-L-homocysteine homocysteinylribohydrolase | H2O + S-Adenosyl-homocysteine <-> Adenine + S-Ribosylhomocysteine | cytosol | 3.2.2.9 | PL11_RS00755 | -
L-Cysteine hydrogen-sulfide-lyase (deaminating; pyruvate-forming) | H2O + L-Cysteine <-> NH3 + Pyruvate + H+ + H2S | cytosol | 4.1.99.1, 4.4.1.1, 4.4.1.28 | PL11_RS04615 | -
O4-succinyl-L-homoserine:hydrogen sulfide S-(3-amino-3-carboxypropyl)transferase | H2S + O-Succinyl-L-homoserine -> Succinate + Homocysteine | cytosol | 2.5.1.-, 2.5.1.48 | PL11_RS06310 | -
5-Methyltetrahydropteroyltri-L-glutamate:L-homocysteine S-methyltransferase | Homocysteine + 5-Methyltetrahydropteroyltri-L-glutamate <-> L-Methionine + Tetrahydropteroyltri-L-glutamate | cytosol | 2.1.1.14 | PL11_RS03590 | -
ATP:L-methionine S-adenosyltransferase | H2O + ATP + L-Methionine -> Phosphate + PPi + S-Adenosyl-L-methionine + H+ | cytosol | 2.5.1.6 | PL11_RS08190 | -
L-methionine:oxidized-thioredoxin S-oxidoreductase | H2O + L-Methionine + trdox <-> L-Methionine S-oxide + trdrd | cytosol | 1.8.4.13, 1.8.4.14 | PL11_RS09000 | -
O-acetyl-L-homoserine acetate-lyase (L-homocysteine forming) | H2S2O3 + O-Acetyl-L-homoserine + trdrd -> Acetate + H+ + Sulfite + Homocysteine + trdox | cytosol | - | PL11_RS06310 | -
O-Acetyl-L-homoserine succinate-lyase (adding cysteine) | L-Cysteine + O-Acetyl-L-homoserine <-> Acetate + H+ + Cystathionine | cytosol | 2.5.1.48 | PL11_RS01115 | -
5-Methyltetrahydrofolate:L-homocysteine S-methyltransferase | Homocysteine + 5-Methyltetrahydrofolate -> L-Methionine + Tetrahydrofolate | cytosol | 2.1.1.13 | - | -
2-keto-4-methylthiobutyrate transamination | L-Glutamate + 4-methylthio 2-oxobutyrate <-> 2-Oxoglutarate + L-Methionine | cytosol | 2.6.1.5, 2.6.1.57 | PL11_RS00235 | -
O-acetyl-L-homoserine:hydrogen sulfide S-(3-amino-3-carboxypropyl)transferase | H2S + O-Acetyl-L-homoserine -> Acetate + Homocysteine | cytosol | 2.5.1.49, 4.2.99.10 | PL11_RS06310 | -
Succinyl-CoA:L-homoserine O-succinyltransferase | Succinyl-CoA + L-Homoserine -> CoA + O-Succinyl-L-homoserine | cytosol | 2.3.1.46 | PL11_RS06305 | -
O-Succinyl-L-homoserine succinate-lyase (deaminating; 2-oxobutanoate-forming) | H2O + O-Succinyl-L-homoserine -> NH3 + Succinate + H+ + 2-Oxobutyrate | cytosol | 2.5.1.48, 4.3.1.- | PL11_RS01115 | -

Subsystem: Cysteine and methionine metabolism